adenosine deoxyribonucleotides de novo biosynthesis in an organism or community that the file does not name
Subsystem of GCA_001025215.1 (dienerlab/2026_strain_course), a genome-scale metabolic model of an organism or community that the file does not name. It holds 17 reactions and 2 genes.

1. ATP:2'-deoxy-5-hydroxymethylcytidine-5'-diphosphate phosphotransferase, EC 2.7.4.6
   ATP + 2'-Deoxy-5-hydroxymethylcytidine-5'-diphosphate ⇌ ADP + 2'-Deoxy-5-hydroxymethylcytidine-5'-triphosphate  (cytosol)

2. ATP:UDP phosphotransferase, EC 2.7.4.6
   ATP + UDP ⇌ ADP + UTP  (cytosol)

3. ATP:GDP phosphotransferase, EC 2.7.4.6
   ATP + GDP ⇌ ADP + GTP  (cytosol)

4. ATP:nucleoside-diphosphate phosphotransferase, EC 2.7.4.6
   ATP + NDP ⇌ ADP + NTP  (cytosol)

5. ATP:CDP phosphotransferase, EC 2.7.4.6
   ATP + CDP ⇌ ADP + CTP  (cytosol)

6. ATP:IDP phosphotransferase, EC 2.7.4.6
   ATP + IDP ⇌ ADP + ITP  (cytosol)

7. ATP:dTDP phosphotransferase, EC 2.7.4.6
   ATP + dTDP ⇌ ADP + TTP  (cytosol)

8. ATP:dIDP phosphotransferase, EC 2.7.4.6
   ATP + dIDP ⇌ ADP + dITP  (cytosol)

9. ATP:dADP phosphotransferase, EC 2.7.4.6
   ATP + dADP ⇌ ADP + dATP  (cytosol)

10. ATP:dGDP phosphotransferase, EC 2.7.4.6
   ATP + dGDP ⇌ ADP + dGTP  (cytosol)

11. ATP:dCDP phosphotransferase, EC 2.7.4.6
   ATP + dCDP ⇌ ADP + dCTP  (cytosol)

12. ATP:dUDP phosphotransferase, EC 2.7.4.6
   ATP + dUDP ⇌ ADP + dUTP  (cytosol)

13. 2'-Deoxyadenosine 5'-diphosphate:oxidized-thioredoxin 2'-oxidoreductase, EC 1.17.4.1
   ADP + trdrd → H2O + dADP + trdox  (cytosol)
   Genes: AP012330_1_824 and AP012330_1_826

14. 2'-Deoxyribonucleoside diphosphate:oxidized-thioredoxin 2'-oxidoreductase, EC 1.17.4.1
   H2O + trdox + 2'-Deoxyribonucleoside diphosphate ⇌ trdrd + Ribonucleoside diphosphate  (cytosol)
   Genes: AP012330_1_824 and AP012330_1_826

15. 2'-Deoxyguanosine 5'-diphosphate:oxidized-thioredoxin 2'-oxidoreductase, EC 1.17.4.1
   GDP + trdrd → H2O + dGDP + trdox  (cytosol)
   Genes: AP012330_1_824 and AP012330_1_826

16. 2'-Deoxyuridine 5'-diphosphate:oxidized-thioredoxin 2'-oxidoreductase, EC 1.17.4.1
   UDP + trdrd → H2O + dUDP + trdox  (cytosol)
   Genes: AP012330_1_824 and AP012330_1_826

17. 2'-Deoxycytidine diphosphate:oxidized-thioredoxin 2'-oxidoreductase, EC 1.17.4.1
   CDP + trdrd → H2O + dCDP + trdox  (cytosol)
   Genes: AP012330_1_824 and AP012330_1_826